# Cardiolipin Biosynthesis CL(22:5(7Z,10Z,13Z,16Z,19Z)/18:1(11Z)/22:6(4Z,7Z,10Z,13Z,16Z,19Z)/18:1(11Z)) (SMP0072504, PW073520)

Organism: Mus musculus
Category: Metabolic

## Reactions
1. NADH + Dihydroxyacetone phosphate + Hydrogen Ion => NAD + Glycerol 3-phosphate; enzyme: Glycerol-3-phosphate dehydrogenase [NAD(+)], cytoplasmic (Gpd1)
2. Clupanodonoyl-CoA + Glycerol 3-phosphate => Coenzyme A + LPA(22:5(7Z,10Z,13Z,16Z,19Z)/0:0); enzyme: Glycerol-3-phosphate acyltransferase 1, mitochondrial (Gpam)
3. LPA(22:5(7Z,10Z,13Z,16Z,19Z)/0:0) + cis-Vaccenoyl-CoA => Coenzyme A + PA(22:5(7Z,10Z,13Z,16Z,19Z)/18:1(11Z)); enzyme: 1-acyl-sn-glycerol-3-phosphate acyltransferase epsilon (Agpat5)
4. Transport: PA(22:5(7Z,10Z,13Z,16Z,19Z)/18:1(11Z)) [Mitochondrial Outer Membrane] => PA(22:5(7Z,10Z,13Z,16Z,19Z)/18:1(11Z)) [Mitochondrial Inner Membrane]
5. Cytidine triphosphate + PA(22:5(7Z,10Z,13Z,16Z,19Z)/18:1(11Z)) => CDP-DG(22:5(7Z,10Z,13Z,16Z,19Z)/18:1(11Z)) + Pyrophosphate; enzyme: Phosphatidate cytidylyltransferase 2 (Cds2); EC 2.7.7.41
6. CDP-DG(22:5(7Z,10Z,13Z,16Z,19Z)/18:1(11Z)) + Glycerol 3-phosphate => Cytidine monophosphate + PGP(22:5(7Z,10Z,13Z,16Z,19Z)/18:1(11Z)); enzyme: CDP-diacylglycerol--glycerol-3-phosphate 3-phosphatidyltransferase, mitochondrial (Pgs1); EC 2.7.8.5
7. PGP(22:5(7Z,10Z,13Z,16Z,19Z)/18:1(11Z)) + Water => PG(22:5(7Z,10Z,13Z,16Z,19Z)/18:1(11Z)) + Phosphate; enzyme: Phosphatidylglycerophosphatase and protein-tyrosine phosphatase 1 (Ptpmt1)
8. CDP-DG(22:6(4Z,7Z,10Z,13Z,16Z,19Z)/18:1(11Z)) + PG(22:5(7Z,10Z,13Z,16Z,19Z)/18:1(11Z)) => Cytidine monophosphate + CL(22:5(7Z,10Z,13Z,16Z,19Z)/18:1(11Z)/22:6(4Z,7Z,10Z,13Z,16Z,19Z)/18:1(11Z)); enzyme: Cardiolipin synthase (CMP-forming) (Crls1)

## Linked pathways
Glycolysis via Dihydroxyacetone phosphate

## Proteins
Glycerol-3-phosphate acyltransferase 1, mitochondrial (Gpam, Q61586); Phosphatidylglycerophosphatase and protein-tyrosine phosphatase 1 (Ptpmt1, Q66GT5); CDP-diacylglycerol--glycerol-3-phosphate 3-phosphatidyltransferase, mitochondrial (Pgs1, Q8BHF7); Phosphatidate cytidylyltransferase 2 (Cds2, Q99L43); 1-acyl-sn-glycerol-3-phosphate acyltransferase epsilon (Agpat5, Q9D1E8); Cardiolipin synthase (CMP-forming) (Crls1, Q80ZM8); Glycerol-3-phosphate dehydrogenase [NAD(+)], cytoplasmic (Gpd1, P13707)

## Metabolites
CDP-DG(22:5(7Z,10Z,13Z,16Z,19Z)/18:1(11Z)); CDP-DG(22:6(4Z,7Z,10Z,13Z,16Z,19Z)/18:1(11Z)); CL(22:5(7Z,10Z,13Z,16Z,19Z)/18:1(11Z)/22:6(4Z,7Z,10Z,13Z,16Z,19Z)/18:1(11Z)); Clupanodonoyl-CoA; Coenzyme A; Cytidine monophosphate; Cytidine triphosphate; Dihydroxyacetone phosphate; Glycerol 3-phosphate; Hydrogen Ion; LPA(22:5(7Z,10Z,13Z,16Z,19Z)/0:0); NAD; NADH; PA(22:5(7Z,10Z,13Z,16Z,19Z)/18:1(11Z)); PG(22:5(7Z,10Z,13Z,16Z,19Z)/18:1(11Z)); PGP(22:5(7Z,10Z,13Z,16Z,19Z)/18:1(11Z)); Phosphate; Pyrophosphate; Water; cis-Vaccenoyl-CoA

## Description
Cardiolipin (CL) is an important component of the inner mitochondrial membrane where it constitutes about 20% of the total lipid composition. It is essential for the optimal function of numerous enzymes that are involved in mitochondrial energy metabolism (Wikipedia). Cardiolipin biosynthesis occurs mainly in the mitochondria, but there also exists an alternative synthesis route for CDP-diacylglycerol that takes place in the endoplasmic reticulum. This second route may supplement this pathway. All membrane-localized enzymes are coloured dark green in the image. First, dihydroxyacetone phosphate (or glycerone phosphate) from glycolysis is used by the cytosolic enzyme glycerol-3-phosphate dehydrogenase [NAD(+)] to synthesize sn-glycerol 3-phosphate. Second, the mitochondrial outer membrane enzyme glycerol-3-phosphate acyltransferase esterifies an acyl-group to the sn-1 position of sn-glycerol 3-phosphate to form 1-acyl-sn-glycerol 3-phosphate (lysophosphatidic acid or LPA). Third, the enzyme 1-acyl-sn-glycerol-3-phosphate acyltransferase converts LPA into phosphatidic acid (PA or 1,2-diacyl-sn-glycerol 3-phosphate) by esterifying an acyl-group to the sn-2 position of the glycerol backbone. PA is then transferred to the inner mitochondrial membrane to continue cardiolipin synthesis. Fourth, magnesium-dependent phosphatidate cytidylyltransferase catalyzes the conversion of PA into CDP-diacylglycerol. Fifth, CDP-diacylglycerol--glycerol-3-phosphate 3-phosphatidyltransferase synthesizes phosphatidylglycerophosphate (PGP). Sixth, phosphatidylglycerophosphatase and protein-tyrosine phosphatase dephosphorylates PGP to form phosphatidylglycerol (PG). Last, cardiolipin synthase catalyzes the synthesis of cardiolipin by transferring a phosphatidyl group from a second CDP-diacylglycerol to PG. It requires a divalent metal cation cofactor.